Pathway: Biotin metabolism - Streptomyces hygroscopicus subsp. jinggangensis 5008
KEGG pathway shy00780
Organism: Streptomyces hygroscopicus subsp. jinggangensis 5008 (Prokaryotes > Bacteria > Actinomycetota > Streptomyces)
The steps and any description are KEGG's general ones. This genome's genes are matched to them by orthology.
Class: Metabolism > Metabolism of cofactors and vitamins

## Biotin biosynthesis, pimeloyl-ACP/CoA => biotin (module M00123, complete in this genome)
(1) Pimeloyl-[acyl-carrier protein] => 8-Amino-7-oxononanoate. Pimeloyl-[acyl-carrier protein] + L-Alanine <=> 8-Amino-7-oxononanoate + Acyl-carrier protein + CO2 (R10124, EC 2.3.1.47). Catalysed by 8-amino-7-oxononanoate synthase: SHJG_2678.
(2) New starting compound: Pimeloyl-CoA => 8-Amino-7-oxononanoate. Pimeloyl-CoA + L-Alanine <=> 8-Amino-7-oxononanoate + CoA + CO2 (R03210, EC 2.3.1.47). Catalysed by 8-amino-7-oxononanoate synthase: SHJG_2678.
(3) 8-Amino-7-oxononanoate => 7,8-Diaminononanoate. S-Adenosyl-L-methionine + 8-Amino-7-oxononanoate <=> S-Adenosyl-4-methylthio-2-oxobutanoate + 7,8-Diaminononanoate (R03231, EC 2.6.1.62). Catalysed by adenosylmethionine---8-amino-7-oxononanoate aminotransferase: SHJG_2680.
(4) 7,8-Diaminononanoate => Dethiobiotin. ATP + 7,8-Diaminononanoate + CO2 <=> ADP + Orthophosphate + Dethiobiotin (R03182, EC 6.3.3.3). Catalysed by dethiobiotin synthetase: SHJG_2681.
(5) Dethiobiotin => Biotin. Dethiobiotin + Sulfur donor + 2 S-Adenosyl-L-methionine + 2 e- + 2 H+ <=> Biotin + 2 L-Methionine + 2 5'-Deoxyadenosine (R01078, EC 2.8.1.6). Catalysed by biotin synthase: SHJG_2679.

## Further reactions
  Malonyl-[acp] methyl ester => 3-Ketoglutaryl-[acp] methyl ester. Malonyl-[acp] methyl ester + Malonyl-[acyl-carrier protein] <=> 3-Ketoglutaryl-[acp] methyl ester + CO2 + Acyl-carrier protein (R10115, EC 2.3.1.179). Catalysed by 3-oxoacyl-[acyl-carrier-protein] synthase II: SHJG_5936, SHJG_5937, SHJG_1711, SHJG_3879.
  3-Ketoglutaryl-[acp] methyl ester => 3-Hydroxyglutaryl-[acp] methyl ester. 3-Ketoglutaryl-[acp] methyl ester + NADPH + H+ <=> 3-Hydroxyglutaryl-[acp] methyl ester + NADP+ (R10116, EC 1.1.1.100). Catalysed by 3-oxoacyl-[acyl-carrier protein] reductase: SHJG_5938, SHJG_0551, SHJG_1765, SHJG_2759, SHJG_2710, SHJG_3266, SHJG_3287, SHJG_3993, SHJG_1947, SHJG_0955, SHJG_0956.
  Glutaryl-[acp] methyl ester => 3-Ketopimeloyl-[acp] methyl ester. Glutaryl-[acp] methyl ester + Malonyl-[acyl-carrier protein] <=> 3-Ketopimeloyl-[acp] methyl ester + CO2 + Acyl-carrier protein (R10119, EC 2.3.1.179). Catalysed by 3-oxoacyl-[acyl-carrier-protein] synthase II: SHJG_5936, SHJG_5937, SHJG_1711, SHJG_3879.
  3-Ketopimeloyl-[acp] methyl ester => 3-Hydroxypimeloyl-[acp] methyl ester. 3-Ketopimeloyl-[acp] methyl ester + NADPH + H+ <=> 3-Hydroxypimeloyl-[acp] methyl ester + NADP+ (R10120, EC 1.1.1.100). Catalysed by 3-oxoacyl-[acyl-carrier protein] reductase: SHJG_5938, SHJG_0551, SHJG_1765, SHJG_2759, SHJG_2710, SHJG_3266, SHJG_3287, SHJG_3993, SHJG_1947, SHJG_0955, SHJG_0956.
  8-Amino-7-(carboxyamino)nonanoate => Dethiobiotin. 8-Amino-7-(carboxyamino)nonanoate + ATP <=> Dethiobiotin + ADP + Orthophosphate (R12934, EC 6.3.3.3). Catalysed by dethiobiotin synthetase: SHJG_2681.
  Biotin => Biotinyl-5'-AMP. ATP + Biotin <=> Diphosphate + Biotinyl-5'-AMP (R01074, EC 6.3.4.15). Catalysed by BirA family transcriptional regulator, biotin operon repressor / biotin---[acetyl-CoA-carboxylase] ligase: SHJG_6041.
  Biotinyl-5'-AMP => Holo-[carboxylase]. Biotinyl-5'-AMP + Apo-[carboxylase] <=> AMP + Holo-[carboxylase] (R05145, EC 6.3.4.15). Catalysed by BirA family transcriptional regulator, biotin operon repressor / biotin---[acetyl-CoA-carboxylase] ligase: SHJG_6041.

## Modules complete in this genome
  Biotin biosynthesis, pimeloyl-ACP/CoA => biotin (M00123)
